EMBL GEMs Bacillus clausii KSM K16: Amino acids and related molecules
Organism: Bacillus clausii KSM K16
22 reactions and 19 genes.
The model file names no subsystems; reactions are grouped by the subsystem or pathway that their identifiers have in BiGG, VMH, KEGG or MetaCyc, so a group may be only a fragment of its pathway.

- N2-Acetyl-L-ornithine + H2O → Acetate + L Ornithine in the cytosol. Acetylornithine deacetylase (EC 3.5.1.14, 3.5.1.16), encoded by WP_011245523.1.
- H2O + N6 Acetyl LL 2 6 diaminopimelate ⇌ LL-2,6-Diaminoheptanedioate + Acetate in the cytosol. N6 acetyl LL 2 6 diaminoheptanedioate amidohydrolase, encoded by WP_099045555.1.
- Carbamoyl phosphate + L Ornithine ⇌ L-Citrulline + H+ + Phosphate in the cytosol. Ornithine carbamoyltransferase (EC 2.1.3.3), encoded by WP_011247395.1.
- 2-Oxoglutarate + L Ornithine → L-Glutamate + L-Glutamate 5-semialdehyde in the cytosol. Ornithine transaminase (EC 2.6.1.13), encoded by WP_011244881.1.
- L-Glutamate + N Acetyl L 2 amino 6 oxopimelate → 2-Oxoglutarate + N6 Acetyl LL 2 6 diaminopimelate in the cytosol. Acetyl L L diaminopimelate aminotransferase, no gene assigned.
- L-Glutamate + 3-(Imidazol-4-yl)-2-oxopropyl phosphate → 2-Oxoglutarate + H+ + L-Histidinol phosphate in the cytosol. Histidinol phosphate transaminase (EC 2.6.1.9), encoded by WP_011246744.1 or WP_011247888.1.
- N2-Acetyl-L-ornithine + L-Glutamate ⇌ N-Acetyl-L-glutamate + L Ornithine in the cytosol. Ornithine transacetylase (EC 2.3.1.35), encoded by WP_011247400.1.
- Acetyl-CoA + H2O + 2,3,4,5-Tetrahydrodipicolinate → CoA + N Acetyl L 2 amino 6 oxopimelate in the cytosol. Tetrahydrodipicolinate acetyltransferase (EC 2.3.1.-, 2.3.1.89), encoded by WP_011247276.1.
- D-Alanyl-D-alanine + H2O → 2 D-Alanine in the extracellular space. D alanyl aminopeptidase (EC 3.4.13.22), encoded by WP_011245631.1.
- (R)-2,3-Dihydroxy-3-methylpentanoate → H2O + R 2 Oxo 3 methylpentanoate in the cytosol. Dihydroxy acid dehydratase  2 3 dihydroxy 3 methylpentanoate, encoded by WP_011247489.1.
- H2O + L-Isoleucine + NAD+ ⇌ H+ + NADH + Ammonium + R 2 Oxo 3 methylpentanoate in the cytosol. Isoleucine dehydrogenase (EC 1.4.1.20, 1.4.1.9), encoded by WP_011247296.1.
- NAD+ + 3-Hydroxy-2-methylpropanoate → H+ + NADH + 2R 2 Methyl 3 oxopropanoate in the cytosol. 3 hydroxyisobutyrate dehydrogenase, no gene assigned.
- L-Glutamine + 5-[(5-phospho-1-deoxyribulos-1-ylamino)methylideneamino]-1-(5-phosphoribosyl)imidazole-4-carboxamide → 5-Amino-1-(5-Phospho-D-ribosyl)imidazole-4-carboxamide + D-erythro-1-(Imidazol-4-yl)glycerol 3-phosphate + L-Glutamate + 2 H+ in the cytosol. Imidazole glycerol 3 phosphate synthase (EC 2.4.2.-, 4.1.3.-, 4.3.2.), encoded by WP_011247886.1.
- D-erythro-1-(Imidazol-4-yl)glycerol 3-phosphate + H+ → H2O + 3-(Imidazol-4-yl)-2-oxopropyl phosphate in the cytosol. Imidazoleglycerol phosphate dehydratase (EC 4.2.1.19), encoded by WP_011247889.1.
- CoA + NAD+ + S Methylmalonate semialdehyde → CO2 + NADH + Propanoyl-CoA in the cytosol. Methylmalonate semialdehyde dehydrogenase  acylating, encoded by WP_011245283.1.
- H+ + H2O + 1-(5-Phosphoribosyl)-AMP → 1-(5-Phosphoribosyl)-5-[(5-phosphoribosylamino)methylideneamino]imidazole-4-carboxamide in the cytosol. Phosphoribosyl AMP cyclohydrolase (EC 3.5.4.19), encoded by WP_011247885.1.
- O-Succinyl-L-homoserine + Methanethiol → H+ + L-Methionine + Succinate in the cytosol. O succinylhomoserine lyase  methanethiol (EC 4.2.99.9), encoded by WP_011246710.1.
- Hydrogen peroxide + L-Methionine → H2O + L methionine R oxide in the cytosol. L methionine R oxide  H2O2, encoded by WP_011246590.1.
- Reduced thioredoxin + L methionine R oxide → H2O + L-Methionine + Oxidized thioredoxin in the cytosol. L methionine R oxide reductase  trdrd, encoded by WP_011246590.1.
- Hydrogen peroxide + L-Methionine → H2O + L Methionine S oxide in the cytosol. L methionine S oxide reductase  H2O2, encoded by WP_011246591.1.
- Reduced thioredoxin + L Methionine S oxide → H2O + L-Methionine + Oxidized thioredoxin in the cytosol. L methionine S oxide reductase  trdrd (EC 1.8.4.13, 1.8.4.14), encoded by WP_011246591.1.
- L-Cysteine + H2O → H+ + Hydrogen sulfide + Ammonium + Pyruvate in the cytosol. Tryptophanase  L cysteine (EC 4.4.1.1, 4.4.1.28, 4.4.1.8), encoded by WP_011246788.1.

Genes: WP_011245523.1, WP_099045555.1, WP_011247276.1, WP_011245631.1, WP_011247489.1, WP_011246744.1, WP_011247888.1, WP_011247886.1, WP_011247889.1, WP_011247296.1, WP_011246590.1, WP_011246591.1, WP_011245283.1, WP_011247395.1, WP_011244881.1, WP_011247400.1, WP_011247885.1, WP_011246710.1, WP_011246788.1